1588754.0 (lanl/friendlyNets): superpathway of chorismate metabolism
Organism: Veillonellaceae bacterium DNF00626
4 reactions and 1 gene.
The model file names no subsystems; reactions are grouped by the subsystem or pathway that their identifiers have in BiGG, VMH, KEGG or MetaCyc, so a group may be only a fragment of its pathway.

1. GTP 7,8-8,9-dihydrolase (rxn00299_c0), EC 3.5.4.16
   H2O + GTP => Formate + H+ + 7,8-Dihydroneopterin 3'-triphosphate  (cytosol)
   Genes: WP_068721221.1

2. 1,4-dihydroxy-2-naphthoate octaprenyltransferase (rxn08333_c0), EC 2.5.1.74
   1-4-Dihydroxy-2-naphthoate + Farnesylfarnesylgeraniol => 2-Demethylmenaquinol 8 + CO2 + PPi  (cytosol)

3. S-adenosylmethione:2-demthylmenaquinole methyltransferase (menaquinone 8) (rxn08130_c0), EC 2.1.1.163
   S-Adenosyl-L-methionine + 2-Demethylmenaquinol 8 => S-Adenosyl-homocysteine + H+ + Menaquinol 8  (cytosol)

4. 5-demethylubiquinone-8 methyltransferase (rxn40674_c0), EC 2.1.1.64
   S-Adenosyl-L-methionine + 2-Octaprenyl-3-methyl-5-hydroxy-6-methoxy-1,4-benzoquinone => S-Adenosyl-homocysteine + H+ + Ubiquinol-8  (cytosol)